283734.2283 (emmamglass/PATHGENN): Transport
Organism: Staphylococcus pseudintermedius
40 reactions.
The model file names no subsystems; reactions are grouped by the subsystem or pathway that their identifiers have in BiGG, VMH, KEGG or MetaCyc, so a group may be only a fragment of its pathway.

1. ATP phosphohydrolase (polar-amino-acid-importing) (rxn18579_c), EC 3.6.3.21
   H2O [extracellular] + L-Tyrosine [extracellular] + ATP [cytosol] => ADP [cytosol] + Phosphate [cytosol] + H+ [cytosol] + L-Tyrosine [cytosol]

2. calcium efflux  via ABC system (rxn05513_c), EC 3.6.3.-, 3.6.3.8, 7.2.2.h
   Ca2+ [extracellular] + H2O [extracellular] + ATP [cytosol] <=> Ca2+ [cytosol] + ADP [cytosol] + Phosphate [cytosol] + H+ [cytosol]

3. sulfate transport via sodium symport (rxn12811_c)
   Sulfate [extracellular] + 2 Na+ [extracellular] <=> 2 Na+ [cytosol] + Sulfate [cytosol]

4. deoxyadenosine transport via diffusion (extracellular to periplasm) (rxn08293_c)
   Deoxyadenosine [extracellular] <=> Deoxyadenosine [cytosol]

5. Nicotinamide Transport (rxn10867_c)
   Nicotinamide [extracellular] <=> Nicotinamide [cytosol]

6. Light_rxn_1 (rxn31584_c)
   2 NADPH [cytosol] + O2 [cytosol] + 14 H+ [cytosol] => 12 H+ [extracellular] + 2 H2O [extracellular] + 2 NADP [cytosol]

7. deoxycytidine transport via diffusion (extracellular to periplasm) (rxn08317_c)
   Deoxycytidine [extracellular] <=> Deoxycytidine [cytosol]

8. JM_Cre_733 (rxn34088_c)
   Oxaloacetate [extracellular] + Citrate [extracellular] + H+ [extracellular] <=> Oxaloacetate [cytosol] + H+ [cytosol] + Citrate [cytosol]

9. Monosaccharide-Transporting Atpase (rxn05549_c), EC 3.6.3.17
   Thyminose [extracellular] + H2O [extracellular] + ATP [cytosol] => ADP [cytosol] + Phosphate [cytosol] + H+ [cytosol] + Thyminose [cytosol]

10. Thiamine Transport Via Abc System (rxn05177_c), EC 7.6.2.p
   Thiamin [extracellular] + H2O [extracellular] + ATP [cytosol] => ADP [cytosol] + Phosphate [cytosol] + H+ [cytosol] + Thiamin [cytosol]

11. Cotransport of L-methionine and H+ (rxn47471_c)
   2 L-Methionine [extracellular] + 2 H+ [extracellular] <=> 2 L-Methionine [cytosol] + 2 H+ [cytosol]

12. L-proline transport via diffusion (extracellular to periplasm) (rxn09193_c)
   L-Proline [extracellular] <=> L-Proline [cytosol]

13. Cotransport of L-leucine and H+ (rxn46214_c)
   2 H+ [extracellular] + 2 L-Leucine [extracellular] <=> 2 H+ [cytosol] + 2 L-Leucine [cytosol]

14. Mg2+-Importing Atpase (rxn08924_c), EC 3.6.3.2, 7.2.2.m
   H2O [extracellular] + ATP [cytosol] + Mg [extracellular] => Mg [cytosol] + ADP [cytosol] + Phosphate [cytosol] + H+ [cytosol]

15. Folate Transport Via Proton Simport (rxn05255_c)
   Folate [extracellular] + H+ [extracellular] <=> H+ [cytosol] + Folate [cytosol]

16. Light_rxn_2 (rxn31585_c)
   3 Phosphate [extracellular] + 3 ADP [cytosol] + 14 H+ [extracellular] <=> 3 H2O [cytosol] + 3 ATP [cytosol] + 11 H+ [cytosol]

17. Abc-Type Manganese Permease Complex (rxn05149_c), EC 3.6.3.35, 3.A.1.15.-, 7.2.2.c
   Mn2+ [extracellular] + H2O [extracellular] + ATP [cytosol] <=> Mn2+ [cytosol] + ADP [cytosol] + Phosphate [cytosol] + H+ [cytosol]

18. nitrate transport in via proton symport (rxn05627_c)
   H+ [extracellular] + Nitrate [extracellular] <=> H+ [cytosol] + Nitrate [cytosol]

19. Nonpolar-Amino-Acid-Transporting Atpase (rxn05165_c), EC 3.6.3.22
   L-Proline [extracellular] + H2O [extracellular] + ATP [cytosol] => ADP [cytosol] + Phosphate [cytosol] + H+ [cytosol] + L-Proline [cytosol]

20. Cotransport of L-histidine and H+ (rxn44825_c)
   2 H+ [extracellular] + 2 L-Histidine [extracellular] <=> 2 H+ [cytosol] + 2 L-Histidine [cytosol]

21. Nonpolar-Amino-Acid-Transporting Atpase (rxn18585_c), EC 3.6.3.22
   L-Tryptophan [extracellular] + H2O [extracellular] + ATP [cytosol] => ADP [cytosol] + Phosphate [cytosol] + L-Tryptophan [cytosol] + H+ [cytosol]

22. TRANS-RXN0-205.cp (rxn29112_c)
   Pyridoxol [extracellular] <=> Pyridoxol [cytosol]

23. Cotransport of L-phenylalanine and H+ (rxn40745_c)
   2 L-Phenylalanine [extracellular] + 2 H+ [extracellular] <=> 2 L-Phenylalanine [cytosol] + 2 H+ [cytosol]

24. Tetrathionate Reductase (rxn13752_c)
   methymenaquinol 7 [extracellular] + Tetrathionate [extracellular] <=> methylmenaquinone 7 [cytosol] + 2 H2S2O3 [cytosol]

25. Nitrite Reductase (rxn13734_c), EC 1.7.2.2
   H+ [extracellular] + Nitrite [extracellular] + 3 methymenaquinol 7 [extracellular] <=> 2 H2O [cytosol] + NH3 [cytosol] + 3 methylmenaquinone 7 [cytosol]

26. Rxnbwi-115367.Ce (rxn05166_c)
   Co2+ [extracellular] + H2O [extracellular] + ATP [cytosol] <=> ADP [cytosol] + Phosphate [cytosol] + H+ [cytosol] + Co2+ [cytosol]

27. Chloride/Proton Antiport (rxn08233_c)
   2 Cl- [extracellular] + H+ [extracellular] <=> H+ [cytosol] + 2 Cl- [cytosol]

28. Nonpolar-Amino-Acid-Transporting Atpase (rxn05168_c), EC 3.6.3.22
   L-Valine [extracellular] + H2O [extracellular] + ATP [cytosol] => ADP [cytosol] + Phosphate [cytosol] + H+ [cytosol] + L-Valine [cytosol]

29. Riboflavin Transport In Via Proton Symport (rxn05645_c)
   Riboflavin [extracellular] + H+ [extracellular] <=> H+ [cytosol] + Riboflavin [cytosol]

30. Biotin ABC transporter (rxn05223_c)
   BIOT [extracellular] + H2O [extracellular] + ATP [cytosol] => ADP [cytosol] + Phosphate [cytosol] + H+ [cytosol] + BIOT [cytosol]

31. Cotransport of L-cysteine and H+ (rxn47074_c)
   2 H+ [extracellular] + 2 L-Cysteine [extracellular] <=> 2 H+ [cytosol] + 2 L-Cysteine [cytosol]

32. Trans-Rxnbwi-115362.Ce.Maizeexp.Asn_Asn (rxn05220_c)
   L-Asparagine [extracellular] <=> L-Asparagine [cytosol]

33. L-lysine transport via diffusion (extracellular to periplasm) (rxn08856_c)
   L-Lysine [extracellular] <=> L-Lysine [cytosol]

34. Cotransport of L-serine and H+ (rxn42988_c)
   2 L-Serine [extracellular] + 2 H+ [extracellular] <=> 2 L-Serine [cytosol] + 2 H+ [cytosol]

35. L-Isoleucine Transport In Via Sodium Symport (rxn05241_c)
   L-Isoleucine [extracellular] + Na+ [extracellular] <=> L-Isoleucine [cytosol] + Na+ [cytosol]

36. aspartate-glutamate peroxisomal shuttle (rxn09865_c)
   L-Glutamate [extracellular] + L-Aspartate [extracellular] <=> L-Glutamate [cytosol] + L-Aspartate [cytosol]

37. Cotransport of L-glycine and H+ (rxn42058_c)
   2 Glycine [extracellular] + 2 H+ [extracellular] <=> 2 Glycine [cytosol] + 2 H+ [cytosol]

38. Cotransport of L-alanine and H+ (rxn47859_c)
   2 L-Alanine [extracellular] + 2 H+ [extracellular] <=> 2 L-Alanine [cytosol] + 2 H+ [cytosol]

39. L-threonine transport via diffusion (extracellular to periplasm) (rxn09307_c)
   L-Threonine [extracellular] <=> L-Threonine [cytosol]

40. sodium independent glutamine/arginine exchange (rxn27379_c)
   L-Arginine [extracellular] + L-Glutamine [extracellular] <=> L-Arginine [cytosol] + L-Glutamine [cytosol]